Secondary transporters in an organism or community that the file does not name
Subsystem of SRR9221938.asm1 (Gibbons-Lab/2021_microbiome_course_data), a genome-scale metabolic model of an organism or community that the file does not name. It holds 10 reactions and 10 genes.
The model file names no subsystems; reactions are grouped by the subsystem or pathway that their identifiers have in BiGG, VMH, KEGG or MetaCyc, so a group may be only a fragment of its pathway.

1. ABG4t2
   4-aminobenzoate-glutamate [extracellular space] + H+ [extracellular space] => 4-aminobenzoate-glutamate [cytosol] + H+ [cytosol]
   Genes: k141_178_73

2. CELBt2
   Cellobiose [extracellular space] + H+ [extracellular space] => Cellobiose [cytosol] + H+ [cytosol]
   Genes: k141_45_4

3. GALt2_3
   Beta D-Galactose [extracellular space] + H+ [extracellular space] => Beta D-Galactose [cytosol] + H+ [cytosol]
   Genes: k141_45_4

4. GLCAt2
   Alpha D-glucose [extracellular space] + H+ [extracellular space] => Alpha D-glucose [cytosol] + H+ [cytosol]
   Genes: k141_45_4

5. MALt3r
   H+ [extracellular space] + L-Malate [cytosol] => H+ [cytosol] + L-Malate [extracellular space]
   Genes: k141_145_1

6. NAt6
   H+ [extracellular space] + Sodium [extracellular space] => H+ [cytosol] + Sodium [cytosol]
   Genes: k141_175_25 or k141_3_2

7. D sorbitol transport in via proton symport (SBTt2)
   H+ [extracellular space] + D-Sorbitol [extracellular space] => H+ [cytosol] + D-Sorbitol [cytosol]
   Genes: k141_247_6 or k141_45_4

8. XANt3
   Uracil [extracellular space] + Xanthine [extracellular space] => Uracil [cytosol] + Xanthine [cytosol]
   Genes: k141_82_5

9. Major Facilitator(MFS) TCDB:2.A.18.6.3 (r1143)
   L-Aspartate [extracellular space] + Sodium [extracellular space] => L-Aspartate [cytosol] + Sodium [cytosol]
   Genes: k141_197_14

10. Major Facilitator(MFS) TCDB:2.A.1.14.6 (r2136)
   Sodium [extracellular space] + Phosphate [extracellular space] => Sodium [cytosol] + Phosphate [cytosol]
   Genes: k141_25_42 or k141_53_36